One subsystem of Model Exported from COBRA Toolbox (emilpaulitz/PCM), a genome-scale metabolic model of an organism or community that the file does not name: 153 reactions and 2 genes (part 1 of 2).

1. phytyl ester synthase, EC 2.3.1.-
   [FA0706] 16:0-acp [Hexadecanoyl-[acyl-carrier-protein]] [chloroplast] + [GL0201] DG(18:1(9Z)/16:2(7Z,10Z)), prokaryotic [chloroplastMembrane] -> holo-[acyl-carrier-protein] [chloroplast] + [GL0301] TG(16:0_16:2(7Z,10Z)_18:1(9Z)) [plastoglobuli]
   Genes: ATIshikawa_1G50050 or ATIshikawa_3G35770

2. phytyl ester synthase, EC 2.3.1.-
   [FA0706] 18:1(9Z)-acp [Oleoyl-(acyl-carrier-protein)] [chloroplast] + [GL0201] DG(16:2(7Z,10Z)/16:2(7Z,10Z)) [chloroplastMembrane] -> holo-[acyl-carrier-protein] [chloroplast] + [GL0301] TG(16:2(7Z,10Z)_16:2(7Z,10Z)_18:1(9Z)) [plastoglobuli]
   Genes: ATIshikawa_1G50050 or ATIshikawa_3G35770

3. phytyl ester synthase, EC 2.3.1.-
   [FA0706] 18:1(9Z)-acp [Oleoyl-(acyl-carrier-protein)] [chloroplast] + [GL0201] DG(16:2(7Z,10Z)/16:3(7Z,10Z,13Z)) [chloroplastMembrane] -> holo-[acyl-carrier-protein] [chloroplast] + [GL0301] TG(16:2(7Z,10Z)_16:3(7Z,10Z,13Z)_18:1(9Z)) [plastoglobuli]
   Genes: ATIshikawa_1G50050 or ATIshikawa_3G35770

4. phytyl ester synthase, EC 2.3.1.-
   [FA0706] 18:1(9Z)-acp [Oleoyl-(acyl-carrier-protein)] [chloroplast] + [GL0201] DG(18:1(9Z)/16:0), prokaryotic [chloroplastMembrane] -> holo-[acyl-carrier-protein] [chloroplast] + [GL0301] TG(18:1(9Z)/16:0/18:1(9Z)) [plastoglobuli]
   Genes: ATIshikawa_1G50050 or ATIshikawa_3G35770

5. phytyl ester synthase, EC 2.3.1.-
   [FA0706] 18:1(9Z)-acp [Oleoyl-(acyl-carrier-protein)] [chloroplast] + [GL0201] DG(18:1(9Z)/16:1(7Z)), prokaryotic [chloroplastMembrane] -> holo-[acyl-carrier-protein] [chloroplast] + [GL0301] TG(18:1(9Z)/16:1(7Z)/18:1(9Z)) [plastoglobuli]
   Genes: ATIshikawa_1G50050 or ATIshikawa_3G35770

6. phytyl ester synthase, EC 2.3.1.-
   [FA0706] 18:1(9Z)-acp [Oleoyl-(acyl-carrier-protein)] [chloroplast] + [GL0201] DG(16:0/18:3(9Z,12Z,15Z)), eukaryotic [chloroplastMembrane] -> holo-[acyl-carrier-protein] [chloroplast] + [GL0301] TG(16:0_18:1(9Z)_18:3(9Z,12Z,15Z)) [plastoglobuli]
   Genes: ATIshikawa_1G50050 or ATIshikawa_3G35770

7. phytyl ester synthase, EC 2.3.1.-
   [FA0706] 18:1(9Z)-acp [Oleoyl-(acyl-carrier-protein)] [chloroplast] + [GL0201] DG(18:1(9Z)/16:2(7Z,10Z)), prokaryotic [chloroplastMembrane] -> holo-[acyl-carrier-protein] [chloroplast] + [GL0301] TG(18:1(9Z)/16:2(7Z,10Z)/18:1(9Z)) [plastoglobuli]
   Genes: ATIshikawa_1G50050 or ATIshikawa_3G35770

8. phytyl ester synthase, EC 2.3.1.-
   [FA0706] 18:1(9Z)-acp [Oleoyl-(acyl-carrier-protein)] [chloroplast] + [GL0201] DG(18:2(9Z,12Z)/16:1(7Z)), prokaryotic [chloroplastMembrane] -> holo-[acyl-carrier-protein] [chloroplast] + [GL0301] TG(16:1(7Z)_18:1(9Z)_18:2(9Z,12Z)) [plastoglobuli]
   Genes: ATIshikawa_1G50050 or ATIshikawa_3G35770

9. phytyl ester synthase, EC 2.3.1.-
   [FA0706] 18:1(9Z)-acp [Oleoyl-(acyl-carrier-protein)] [chloroplast] + [GL0201] DG(18:2(9Z,12Z)/16:2(7Z,10Z)), prokaryotic [chloroplastMembrane] -> holo-[acyl-carrier-protein] [chloroplast] + [GL0301] TG(16:2(7Z,10Z)_18:1(9Z)_18:2(9Z,12Z)) [plastoglobuli]
   Genes: ATIshikawa_1G50050 or ATIshikawa_3G35770

10. phytyl ester synthase, EC 2.3.1.-
   [FA0706] 18:1(9Z)-acp [Oleoyl-(acyl-carrier-protein)] [chloroplast] + [GL0201] DG(18:2(9Z,12Z)/16:3(7Z,10Z,13Z)), prokaryotic [chloroplastMembrane] -> holo-[acyl-carrier-protein] [chloroplast] + [GL0301] TG(16:3(7Z,10Z,13Z)_18:1(9Z)_18:2(9Z,12Z)) [plastoglobuli]
   Genes: ATIshikawa_1G50050 or ATIshikawa_3G35770

11. phytyl ester synthase, EC 2.3.1.-
   [FA0706] 18:1(9Z)-acp [Oleoyl-(acyl-carrier-protein)] [chloroplast] + [GL0201] DG(18:3(9Z,12Z,15Z)/16:2(7Z,10Z)), prokaryotic [chloroplastMembrane] -> holo-[acyl-carrier-protein] [chloroplast] + [GL0301] TG(16:2(7Z,10Z)_18:1(9Z)_18:3(9Z,12Z,15Z)) [plastoglobuli]
   Genes: ATIshikawa_1G50050 or ATIshikawa_3G35770

12. phytyl ester synthase, EC 2.3.1.-
   [FA0706] 16:0-acp [Hexadecanoyl-[acyl-carrier-protein]] [chloroplast] + [GL0201] DG(18:2(9Z,12Z)/16:1(7Z)), prokaryotic [chloroplastMembrane] -> holo-[acyl-carrier-protein] [chloroplast] + [GL0301] TG(16:0_16:1(7Z)_18:2(9Z,12Z)) [plastoglobuli]
   Genes: ATIshikawa_1G50050 or ATIshikawa_3G35770

13. phytyl ester synthase, EC 2.3.1.-
   [FA0706] 18:1(9Z)-acp [Oleoyl-(acyl-carrier-protein)] [chloroplast] + [GL0201] DG(18:3(9Z,12Z,15Z)/16:3(7Z,10Z,13Z)), prokaryotic [chloroplastMembrane] -> holo-[acyl-carrier-protein] [chloroplast] + [GL0301] TG(18:3(9Z,12Z,15Z)/16:3(7Z,10Z,13Z)/18:1(9Z)) [plastoglobuli]
   Genes: ATIshikawa_1G50050 or ATIshikawa_3G35770

14. phytyl ester synthase, EC 2.3.1.-
   [FA0706] 18:1(9Z)-acp [Oleoyl-(acyl-carrier-protein)] [chloroplast] + [GL0201] DG(18:1(9Z)_18:2(9Z,12Z)) [chloroplastMembrane] -> holo-[acyl-carrier-protein] [chloroplast] + [GL0301] TG(18:1(9Z)/18:2(9Z,12Z)/18:1(9Z)) [plastoglobuli]
   Genes: ATIshikawa_1G50050 or ATIshikawa_3G35770

15. phytyl ester synthase, EC 2.3.1.-
   [FA0706] 18:1(9Z)-acp [Oleoyl-(acyl-carrier-protein)] [chloroplast] + [GL0201] DG(18:2(9Z,12Z)/18:2(9Z,12Z)) [chloroplastMembrane] -> holo-[acyl-carrier-protein] [chloroplast] + [GL0301] TG(18:1(9Z)_18:2(9Z,12Z)_18:2(9Z,12Z)) [plastoglobuli]
   Genes: ATIshikawa_1G50050 or ATIshikawa_3G35770

16. phytyl ester synthase, EC 2.3.1.-
   [FA0706] 18:1(9Z)-acp [Oleoyl-(acyl-carrier-protein)] [chloroplast] + [GL0201] DG(18:2(9Z,12Z)_18:3(9Z,12Z,15Z)) [chloroplastMembrane] -> holo-[acyl-carrier-protein] [chloroplast] + [GL0301] TG(18:1(9Z)_18:2(9Z,12Z)_18:3(9Z,12Z,15Z)) [plastoglobuli]
   Genes: ATIshikawa_1G50050 or ATIshikawa_3G35770

17. phytyl ester synthase, EC 2.3.1.-
   [FA0706] 18:1(9Z)-acp [Oleoyl-(acyl-carrier-protein)] [chloroplast] + [GL0201] DG(18:3(9Z,12Z,15Z)/18:3(9Z,12Z,15Z)) [chloroplastMembrane] -> holo-[acyl-carrier-protein] [chloroplast] + [GL0301] TG(18:3(9Z,12Z,15Z)/18:3(9Z,12Z,15Z)/18:1(9Z)) [plastoglobuli]
   Genes: ATIshikawa_1G50050 or ATIshikawa_3G35770

18. phytyl ester synthase, EC 2.3.1.-
   [FA0705] CoA 18:2(9Z,12Z) [Linoleoyl-CoA] [chloroplastMembrane] + [GL0201] DG(16:1(7Z)_16:0) [chloroplastMembrane] -> CoA [chloroplast] + [GL0301] TG(16:0_16:1(7Z)_18:2(9Z,12Z)) [plastoglobuli]
   Genes: ATIshikawa_1G50050 or ATIshikawa_3G35770

19. phytyl ester synthase, EC 2.3.1.-
   [FA0705] CoA 18:2(9Z,12Z) [Linoleoyl-CoA] [chloroplastMembrane] + [GL0201] DG(16:1(7Z)/16:1(7Z)) [chloroplastMembrane] -> CoA [chloroplast] + [GL0301] TG(16:1(7Z)_16:1(7Z)_18:2(9Z,12Z)) [plastoglobuli]
   Genes: ATIshikawa_1G50050 or ATIshikawa_3G35770

20. phytyl ester synthase, EC 2.3.1.-
   [FA0705] CoA 18:2(9Z,12Z) [Linoleoyl-CoA] [chloroplastMembrane] + [GL0201] DG(16:1(7Z)_16:2(7Z,10Z)) [chloroplastMembrane] -> CoA [chloroplast] + [GL0301] TG(16:1(7Z)_16:2(7Z,10Z)_18:2(9Z,12Z)) [plastoglobuli]
   Genes: ATIshikawa_1G50050 or ATIshikawa_3G35770

21. phytyl ester synthase, EC 2.3.1.-
   [FA0705] CoA 18:2(9Z,12Z) [Linoleoyl-CoA] [chloroplastMembrane] + [GL0201] DG(16:2(7Z,10Z)/16:2(7Z,10Z)) [chloroplastMembrane] -> CoA [chloroplast] + [GL0301] TG(16:2(7Z,10Z)_16:2(7Z,10Z)_18:2(9Z,12Z)) [plastoglobuli]
   Genes: ATIshikawa_1G50050 or ATIshikawa_3G35770

22. phytyl ester synthase, EC 2.3.1.-
   [FA0706] 16:0-acp [Hexadecanoyl-[acyl-carrier-protein]] [chloroplast] + [GL0201] DG(18:2(9Z,12Z)/16:2(7Z,10Z)), prokaryotic [chloroplastMembrane] -> holo-[acyl-carrier-protein] [chloroplast] + [GL0301] TG(18:2(9Z,12Z)/16:2(7Z,10Z)/16:0) [plastoglobuli]
   Genes: ATIshikawa_1G50050 or ATIshikawa_3G35770

23. phytyl ester synthase, EC 2.3.1.-
   [FA0705] CoA 18:2(9Z,12Z) [Linoleoyl-CoA] [chloroplastMembrane] + [GL0201] DG(16:2(7Z,10Z)/16:3(7Z,10Z,13Z)) [chloroplastMembrane] -> CoA [chloroplast] + [GL0301] TG(16:2(7Z,10Z)_16:3(7Z,10Z,13Z)_18:2(9Z,12Z)) [plastoglobuli]
   Genes: ATIshikawa_1G50050 or ATIshikawa_3G35770

24. phytyl ester synthase, EC 2.3.1.-
   [FA0705] CoA 18:2(9Z,12Z) [Linoleoyl-CoA] [chloroplastMembrane] + [GL0201] DG(18:1(9Z)/16:0), prokaryotic [chloroplastMembrane] -> CoA [chloroplast] + [GL0301] TG(16:0_18:1(9Z)_18:2(9Z,12Z)) [plastoglobuli]
   Genes: ATIshikawa_1G50050 or ATIshikawa_3G35770

25. phytyl ester synthase, EC 2.3.1.-
   [FA0705] CoA 18:2(9Z,12Z) [Linoleoyl-CoA] [chloroplastMembrane] + [GL0201] DG(18:1(9Z)/16:1(7Z)), prokaryotic [chloroplastMembrane] -> CoA [chloroplast] + [GL0301] TG(16:1(7Z)_18:1(9Z)_18:2(9Z,12Z)) [plastoglobuli]
   Genes: ATIshikawa_1G50050 or ATIshikawa_3G35770

26. phytyl ester synthase, EC 2.3.1.-
   [FA0705] CoA 18:2(9Z,12Z) [Linoleoyl-CoA] [chloroplastMembrane] + [GL0201] DG(16:0/18:3(9Z,12Z,15Z)), eukaryotic [chloroplastMembrane] -> CoA [chloroplast] + [GL0301] TG(16:0_18:2(9Z,12Z)_18:3(9Z,12Z,15Z)) [plastoglobuli]
   Genes: ATIshikawa_1G50050 or ATIshikawa_3G35770

27. phytyl ester synthase, EC 2.3.1.-
   [FA0705] CoA 18:2(9Z,12Z) [Linoleoyl-CoA] [chloroplastMembrane] + [GL0201] DG(18:1(9Z)/16:2(7Z,10Z)), prokaryotic [chloroplastMembrane] -> CoA [chloroplast] + [GL0301] TG(16:2(7Z,10Z)_18:1(9Z)_18:2(9Z,12Z)) [plastoglobuli]
   Genes: ATIshikawa_1G50050 or ATIshikawa_3G35770

28. phytyl ester synthase, EC 2.3.1.-
   [FA0705] CoA 18:2(9Z,12Z) [Linoleoyl-CoA] [chloroplastMembrane] + [GL0201] DG(18:2(9Z,12Z)/16:1(7Z)), prokaryotic [chloroplastMembrane] -> CoA [chloroplast] + [GL0301] TG(16:1(7Z)_18:2(9Z,12Z)_18:2(9Z,12Z)) [plastoglobuli]
   Genes: ATIshikawa_1G50050 or ATIshikawa_3G35770

29. phytyl ester synthase, EC 2.3.1.-
   [FA0705] CoA 18:2(9Z,12Z) [Linoleoyl-CoA] [chloroplastMembrane] + [GL0201] DG(18:2(9Z,12Z)/16:2(7Z,10Z)), prokaryotic [chloroplastMembrane] -> CoA [chloroplast] + [GL0301] TG(16:2(7Z,10Z)_18:2(9Z,12Z)_18:2(9Z,12Z)) [plastoglobuli]
   Genes: ATIshikawa_1G50050 or ATIshikawa_3G35770

30. phytyl ester synthase, EC 2.3.1.-
   [FA0705] CoA 18:2(9Z,12Z) [Linoleoyl-CoA] [chloroplastMembrane] + [GL0201] DG(18:2(9Z,12Z)/16:3(7Z,10Z,13Z)), prokaryotic [chloroplastMembrane] -> CoA [chloroplast] + [GL0301] TG(16:3(7Z,10Z,13Z)_18:2(9Z,12Z)_18:2(9Z,12Z)) [plastoglobuli]
   Genes: ATIshikawa_1G50050 or ATIshikawa_3G35770

31. phytyl ester synthase, EC 2.3.1.-
   [FA0705] CoA 18:2(9Z,12Z) [Linoleoyl-CoA] [chloroplastMembrane] + [GL0201] DG(18:3(9Z,12Z,15Z)/16:2(7Z,10Z)), prokaryotic [chloroplastMembrane] -> CoA [chloroplast] + [GL0301] TG(16:2(7Z,10Z)_18:2(9Z,12Z)_18:3(9Z,12Z,15Z)) [plastoglobuli]
   Genes: ATIshikawa_1G50050 or ATIshikawa_3G35770

32. phytyl ester synthase, EC 2.3.1.-
   [FA0705] CoA 18:2(9Z,12Z) [Linoleoyl-CoA] [chloroplastMembrane] + [GL0201] DG(18:3(9Z,12Z,15Z)/16:3(7Z,10Z,13Z)), prokaryotic [chloroplastMembrane] -> CoA [chloroplast] + [GL0301] TG(16:3(7Z,10Z,13Z)_18:2(9Z,12Z)_18:3(9Z,12Z,15Z)) [plastoglobuli]
   Genes: ATIshikawa_1G50050 or ATIshikawa_3G35770

33. phytyl ester synthase, EC 2.3.1.-
   [FA0706] 16:0-acp [Hexadecanoyl-[acyl-carrier-protein]] [chloroplast] + [GL0201] DG(18:2(9Z,12Z)/16:3(7Z,10Z,13Z)), prokaryotic [chloroplastMembrane] -> holo-[acyl-carrier-protein] [chloroplast] + [GL0301] TG(18:2(9Z,12Z)/16:3(7Z,10Z,13Z)/16:0) [plastoglobuli]
   Genes: ATIshikawa_1G50050 or ATIshikawa_3G35770

34. phytyl ester synthase, EC 2.3.1.-
   [FA0705] CoA 18:2(9Z,12Z) [Linoleoyl-CoA] [chloroplastMembrane] + [GL0201] DG(18:1(9Z)_18:2(9Z,12Z)) [chloroplastMembrane] -> CoA [chloroplast] + [GL0301] TG(18:1(9Z)_18:2(9Z,12Z)_18:2(9Z,12Z)) [plastoglobuli]
   Genes: ATIshikawa_1G50050 or ATIshikawa_3G35770

35. phytyl ester synthase, EC 2.3.1.-
   [FA0705] CoA 18:2(9Z,12Z) [Linoleoyl-CoA] [chloroplastMembrane] + [GL0201] DG(18:2(9Z,12Z)/18:2(9Z,12Z)) [chloroplastMembrane] -> CoA [chloroplast] + [GL0301] TG(18:2(9Z,12Z)/18:2(9Z,12Z)/18:2(9Z,12Z)) [plastoglobuli]
   Genes: ATIshikawa_1G50050 or ATIshikawa_3G35770

36. phytyl ester synthase, EC 2.3.1.-
   [FA0705] CoA 18:2(9Z,12Z) [Linoleoyl-CoA] [chloroplastMembrane] + [GL0201] DG(18:2(9Z,12Z)_18:3(9Z,12Z,15Z)) [chloroplastMembrane] -> CoA [chloroplast] + [GL0301] TG(18:2(9Z,12Z)_18:2(9Z,12Z)_18:3(9Z,12Z,15Z)) [plastoglobuli]
   Genes: ATIshikawa_1G50050 or ATIshikawa_3G35770

37. phytyl ester synthase, EC 2.3.1.-
   [FA0705] CoA 18:2(9Z,12Z) [Linoleoyl-CoA] [chloroplastMembrane] + [GL0201] DG(18:3(9Z,12Z,15Z)/18:3(9Z,12Z,15Z)) [chloroplastMembrane] -> CoA [chloroplast] + [GL0301] TG(18:2(9Z,12Z)_18:3(9Z,12Z,15Z)_18:3(9Z,12Z,15Z)) [plastoglobuli]
   Genes: ATIshikawa_1G50050 or ATIshikawa_3G35770

38. phytyl ester synthase, EC 2.3.1.-
   [FA0705] CoA 18:3(9Z,12Z,15Z) [Linolenoyl-CoA] [chloroplastMembrane] + [GL0201] DG(16:1(7Z)_16:0) [chloroplastMembrane] -> CoA [chloroplast] + [GL0301] TG(16:0_16:1(7Z)_18:3(9Z,12Z,15Z)) [plastoglobuli]
   Genes: ATIshikawa_1G50050 or ATIshikawa_3G35770

39. phytyl ester synthase, EC 2.3.1.-
   [FA0705] CoA 18:3(9Z,12Z,15Z) [Linolenoyl-CoA] [chloroplastMembrane] + [GL0201] DG(16:1(7Z)/16:1(7Z)) [chloroplastMembrane] -> CoA [chloroplast] + [GL0301] TG(16:1(7Z)/16:1(7Z)/18:3(9Z,12Z,15Z)) [plastoglobuli]
   Genes: ATIshikawa_1G50050 or ATIshikawa_3G35770

40. phytyl ester synthase, EC 2.3.1.-
   [FA0705] CoA 18:3(9Z,12Z,15Z) [Linolenoyl-CoA] [chloroplastMembrane] + [GL0201] DG(16:1(7Z)_16:2(7Z,10Z)) [chloroplastMembrane] -> CoA [chloroplast] + [GL0301] TG(16:1(7Z)_16:2(7Z,10Z)_18:3(9Z,12Z,15Z)) [plastoglobuli]
   Genes: ATIshikawa_1G50050 or ATIshikawa_3G35770

41. phytyl ester synthase, EC 2.3.1.-
   [FA0705] CoA 18:3(9Z,12Z,15Z) [Linolenoyl-CoA] [chloroplastMembrane] + [GL0201] DG(16:2(7Z,10Z)/16:2(7Z,10Z)) [chloroplastMembrane] -> CoA [chloroplast] + [GL0301] TG(16:2(7Z,10Z)_16:2(7Z,10Z)_18:3(9Z,12Z,15Z)) [plastoglobuli]
   Genes: ATIshikawa_1G50050 or ATIshikawa_3G35770

42. phytyl ester synthase, EC 2.3.1.-
   [FA0705] CoA 18:3(9Z,12Z,15Z) [Linolenoyl-CoA] [chloroplastMembrane] + [GL0201] DG(16:2(7Z,10Z)/16:3(7Z,10Z,13Z)) [chloroplastMembrane] -> CoA [chloroplast] + [GL0301] TG(16:2(7Z,10Z)_16:3(7Z,10Z,13Z)_18:3(9Z,12Z,15Z)) [plastoglobuli]
   Genes: ATIshikawa_1G50050 or ATIshikawa_3G35770

43. phytyl ester synthase, EC 2.3.1.-
   [FA0706] 16:0-acp [Hexadecanoyl-[acyl-carrier-protein]] [chloroplast] + [GL0201] DG(18:3(9Z,12Z,15Z)/16:2(7Z,10Z)), prokaryotic [chloroplastMembrane] -> holo-[acyl-carrier-protein] [chloroplast] + [GL0301] TG(16:0_16:2(7Z,10Z)_18:3(9Z,12Z,15Z)) [plastoglobuli]
   Genes: ATIshikawa_1G50050 or ATIshikawa_3G35770

44. phytyl ester synthase, EC 2.3.1.-
   [FA0705] CoA 18:3(9Z,12Z,15Z) [Linolenoyl-CoA] [chloroplastMembrane] + [GL0201] DG(18:1(9Z)/16:0), prokaryotic [chloroplastMembrane] -> CoA [chloroplast] + [GL0301] TG(16:0_18:1(9Z)_18:3(9Z,12Z,15Z)) [plastoglobuli]
   Genes: ATIshikawa_1G50050 or ATIshikawa_3G35770

45. phytyl ester synthase, EC 2.3.1.-
   [FA0705] CoA 18:3(9Z,12Z,15Z) [Linolenoyl-CoA] [chloroplastMembrane] + [GL0201] DG(18:1(9Z)/16:1(7Z)), prokaryotic [chloroplastMembrane] -> CoA [chloroplast] + [GL0301] TG(18:1(9Z)/16:1(7Z)/18:3(9Z,12Z,15Z)) [plastoglobuli]
   Genes: ATIshikawa_1G50050 or ATIshikawa_3G35770

46. phytyl ester synthase, EC 2.3.1.-
   [FA0705] CoA 18:3(9Z,12Z,15Z) [Linolenoyl-CoA] [chloroplastMembrane] + [GL0201] DG(16:0/18:3(9Z,12Z,15Z)), eukaryotic [chloroplastMembrane] -> CoA [chloroplast] + [GL0301] TG(16:0_18:3(9Z,12Z,15Z)_18:3(9Z,12Z,15Z)) [plastoglobuli]
   Genes: ATIshikawa_1G50050 or ATIshikawa_3G35770

47. phytyl ester synthase, EC 2.3.1.-
   [FA0705] CoA 18:3(9Z,12Z,15Z) [Linolenoyl-CoA] [chloroplastMembrane] + [GL0201] DG(18:1(9Z)/16:2(7Z,10Z)), prokaryotic [chloroplastMembrane] -> CoA [chloroplast] + [GL0301] TG(16:2(7Z,10Z)_18:1(9Z)_18:3(9Z,12Z,15Z)) [plastoglobuli]
   Genes: ATIshikawa_1G50050 or ATIshikawa_3G35770

48. phytyl ester synthase, EC 2.3.1.-
   [FA0705] CoA 18:3(9Z,12Z,15Z) [Linolenoyl-CoA] [chloroplastMembrane] + [GL0201] DG(18:2(9Z,12Z)/16:1(7Z)), prokaryotic [chloroplastMembrane] -> CoA [chloroplast] + [GL0301] TG(16:1(7Z)_18:2(9Z,12Z)_18:3(9Z,12Z,15Z)) [plastoglobuli]
   Genes: ATIshikawa_1G50050 or ATIshikawa_3G35770

49. phytyl ester synthase, EC 2.3.1.-
   [FA0705] CoA 18:3(9Z,12Z,15Z) [Linolenoyl-CoA] [chloroplastMembrane] + [GL0201] DG(18:2(9Z,12Z)/16:2(7Z,10Z)), prokaryotic [chloroplastMembrane] -> CoA [chloroplast] + [GL0301] TG(16:2(7Z,10Z)_18:2(9Z,12Z)_18:3(9Z,12Z,15Z)) [plastoglobuli]
   Genes: ATIshikawa_1G50050 or ATIshikawa_3G35770

50. phytyl ester synthase, EC 2.3.1.-
   [FA0705] CoA 18:3(9Z,12Z,15Z) [Linolenoyl-CoA] [chloroplastMembrane] + [GL0201] DG(18:2(9Z,12Z)/16:3(7Z,10Z,13Z)), prokaryotic [chloroplastMembrane] -> CoA [chloroplast] + [GL0301] TG(16:3(7Z,10Z,13Z)_18:2(9Z,12Z)_18:3(9Z,12Z,15Z)) [plastoglobuli]
   Genes: ATIshikawa_1G50050 or ATIshikawa_3G35770

51. phytyl ester synthase, EC 2.3.1.-
   [FA0705] CoA 18:3(9Z,12Z,15Z) [Linolenoyl-CoA] [chloroplastMembrane] + [GL0201] DG(18:3(9Z,12Z,15Z)/16:2(7Z,10Z)), prokaryotic [chloroplastMembrane] -> CoA [chloroplast] + [GL0301] TG(16:2(7Z,10Z)_18:3(9Z,12Z,15Z)_18:3(9Z,12Z,15Z)) [plastoglobuli]
   Genes: ATIshikawa_1G50050 or ATIshikawa_3G35770

52. phytyl ester synthase, EC 2.3.1.-
   [FA0705] CoA 18:3(9Z,12Z,15Z) [Linolenoyl-CoA] [chloroplastMembrane] + [GL0201] DG(18:3(9Z,12Z,15Z)/16:3(7Z,10Z,13Z)), prokaryotic [chloroplastMembrane] -> CoA [chloroplast] + [GL0301] TG(16:3(7Z,10Z,13Z)_18:3(9Z,12Z,15Z)_18:3(9Z,12Z,15Z)) [plastoglobuli]
   Genes: ATIshikawa_1G50050 or ATIshikawa_3G35770

53. phytyl ester synthase, EC 2.3.1.-
   [FA0705] CoA 18:3(9Z,12Z,15Z) [Linolenoyl-CoA] [chloroplastMembrane] + [GL0201] DG(18:1(9Z)_18:2(9Z,12Z)) [chloroplastMembrane] -> CoA [chloroplast] + [GL0301] TG(18:1(9Z)_18:2(9Z,12Z)_18:3(9Z,12Z,15Z)) [plastoglobuli]
   Genes: ATIshikawa_1G50050 or ATIshikawa_3G35770

54. phytyl ester synthase, EC 2.3.1.-
   [FA0706] 16:0-acp [Hexadecanoyl-[acyl-carrier-protein]] [chloroplast] + [GL0201] DG(18:3(9Z,12Z,15Z)/16:3(7Z,10Z,13Z)), prokaryotic [chloroplastMembrane] -> holo-[acyl-carrier-protein] [chloroplast] + [GL0301] TG(16:0_16:3(7Z,10Z,13Z)_18:3(9Z,12Z,15Z)) [plastoglobuli]
   Genes: ATIshikawa_1G50050 or ATIshikawa_3G35770

55. phytyl ester synthase, EC 2.3.1.-
   [FA0705] CoA 18:3(9Z,12Z,15Z) [Linolenoyl-CoA] [chloroplastMembrane] + [GL0201] DG(18:2(9Z,12Z)/18:2(9Z,12Z)) [chloroplastMembrane] -> CoA [chloroplast] + [GL0301] TG(18:2(9Z,12Z)_18:2(9Z,12Z)_18:3(9Z,12Z,15Z)) [plastoglobuli]
   Genes: ATIshikawa_1G50050 or ATIshikawa_3G35770

56. phytyl ester synthase, EC 2.3.1.-
   [FA0705] CoA 18:3(9Z,12Z,15Z) [Linolenoyl-CoA] [chloroplastMembrane] + [GL0201] DG(18:2(9Z,12Z)_18:3(9Z,12Z,15Z)) [chloroplastMembrane] -> CoA [chloroplast] + [GL0301] TG(18:2(9Z,12Z)_18:3(9Z,12Z,15Z)_18:3(9Z,12Z,15Z)) [plastoglobuli]
   Genes: ATIshikawa_1G50050 or ATIshikawa_3G35770

57. phytyl ester synthase, EC 2.3.1.-
   [FA0705] CoA 18:3(9Z,12Z,15Z) [Linolenoyl-CoA] [chloroplastMembrane] + [GL0201] DG(18:3(9Z,12Z,15Z)/18:3(9Z,12Z,15Z)) [chloroplastMembrane] -> CoA [chloroplast] + [GL0301] TG(18:3(9Z,12Z,15Z)/18:3(9Z,12Z,15Z)/18:3(9Z,12Z,15Z)) [plastoglobuli]
   Genes: ATIshikawa_1G50050 or ATIshikawa_3G35770

58. phytyl ester synthase, EC 2.3.1.-
   [FA0706] 16:0-acp [Hexadecanoyl-[acyl-carrier-protein]] [chloroplast] + [GL0201] DG(18:1(9Z)_18:2(9Z,12Z)) [chloroplastMembrane] -> holo-[acyl-carrier-protein] [chloroplast] + [GL0301] TG(16:0_18:1(9Z)_18:2(9Z,12Z)) [plastoglobuli]
   Genes: ATIshikawa_1G50050 or ATIshikawa_3G35770

59. phytyl ester synthase, EC 2.3.1.-
   [FA0706] 16:0-acp [Hexadecanoyl-[acyl-carrier-protein]] [chloroplast] + [GL0201] DG(18:2(9Z,12Z)/18:2(9Z,12Z)) [chloroplastMembrane] -> holo-[acyl-carrier-protein] [chloroplast] + [GL0301] TG(18:2(9Z,12Z)/18:2(9Z,12Z)/16:0) [plastoglobuli]
   Genes: ATIshikawa_1G50050 or ATIshikawa_3G35770

60. phytyl ester synthase, EC 2.3.1.-
   [FA0706] 16:0-acp [Hexadecanoyl-[acyl-carrier-protein]] [chloroplast] + [GL0201] DG(18:2(9Z,12Z)_18:3(9Z,12Z,15Z)) [chloroplastMembrane] -> holo-[acyl-carrier-protein] [chloroplast] + [GL0301] TG(16:0_18:2(9Z,12Z)_18:3(9Z,12Z,15Z)) [plastoglobuli]
   Genes: ATIshikawa_1G50050 or ATIshikawa_3G35770

61. phytyl ester synthase, EC 2.3.1.-
   [FA0706] 16:0-acp [Hexadecanoyl-[acyl-carrier-protein]] [chloroplast] + [GL0201] DG(18:3(9Z,12Z,15Z)/18:3(9Z,12Z,15Z)) [chloroplastMembrane] -> holo-[acyl-carrier-protein] [chloroplast] + [GL0301] TG(16:0_18:3(9Z,12Z,15Z)_18:3(9Z,12Z,15Z)) [plastoglobuli]
   Genes: ATIshikawa_1G50050 or ATIshikawa_3G35770

62. phytyl ester synthase, EC 2.3.1.-
   [FA0706] 16:0-acp [Hexadecanoyl-[acyl-carrier-protein]] [chloroplast] + [GL0201] DG(16:1(7Z)_16:0) [chloroplastMembrane] -> holo-[acyl-carrier-protein] [chloroplast] + [GL0301] TG(16:0_16:0_16:1(7Z)) [plastoglobuli]
   Genes: ATIshikawa_1G50050 or ATIshikawa_3G35770

63. phytyl ester synthase, EC 2.3.1.-
   [FA0705] CoA 16:1(7Z) [cis-hexadec-7-enoyl-CoA] [chloroplastMembrane] + [GL0201] DG(16:1(7Z)_16:0) [chloroplastMembrane] -> CoA [chloroplast] + [GL0301] TG(16:0_16:1(7Z)_16:1(7Z)) [plastoglobuli]
   Genes: ATIshikawa_1G50050 or ATIshikawa_3G35770

64. phytyl ester synthase, EC 2.3.1.-
   [FA0705] CoA 16:1(7Z) [cis-hexadec-7-enoyl-CoA] [chloroplastMembrane] + [GL0201] DG(16:1(7Z)/16:1(7Z)) [chloroplastMembrane] -> CoA [chloroplast] + [GL0301] TG(16:1(7Z)/16:1(7Z)/16:1(7Z)) [plastoglobuli]
   Genes: ATIshikawa_1G50050 or ATIshikawa_3G35770

65. phytyl ester synthase, EC 2.3.1.-
   [FA0705] CoA 16:1(7Z) [cis-hexadec-7-enoyl-CoA] [chloroplastMembrane] + [GL0201] DG(16:1(7Z)_16:2(7Z,10Z)) [chloroplastMembrane] -> CoA [chloroplast] + [GL0301] TG(16:1(7Z)_16:1(7Z)_16:2(7Z,10Z)) [plastoglobuli]
   Genes: ATIshikawa_1G50050 or ATIshikawa_3G35770

66. phytyl ester synthase, EC 2.3.1.-
   [FA0705] CoA 16:1(7Z) [cis-hexadec-7-enoyl-CoA] [chloroplastMembrane] + [GL0201] DG(16:2(7Z,10Z)/16:2(7Z,10Z)) [chloroplastMembrane] -> CoA [chloroplast] + [GL0301] TG(16:1(7Z)_16:2(7Z,10Z)_16:2(7Z,10Z)) [plastoglobuli]
   Genes: ATIshikawa_1G50050 or ATIshikawa_3G35770

67. phytyl ester synthase, EC 2.3.1.-
   [FA0705] CoA 16:1(7Z) [cis-hexadec-7-enoyl-CoA] [chloroplastMembrane] + [GL0201] DG(16:2(7Z,10Z)/16:3(7Z,10Z,13Z)) [chloroplastMembrane] -> CoA [chloroplast] + [GL0301] TG(16:1(7Z)_16:2(7Z,10Z)_16:3(7Z,10Z,13Z)) [plastoglobuli]
   Genes: ATIshikawa_1G50050 or ATIshikawa_3G35770

68. phytyl ester synthase, EC 2.3.1.-
   [FA0705] CoA 16:1(7Z) [cis-hexadec-7-enoyl-CoA] [chloroplastMembrane] + [GL0201] DG(18:1(9Z)/16:0), prokaryotic [chloroplastMembrane] -> CoA [chloroplast] + [GL0301] TG(16:0_16:1(7Z)_18:1(9Z)) [plastoglobuli]
   Genes: ATIshikawa_1G50050 or ATIshikawa_3G35770

69. phytyl ester synthase, EC 2.3.1.-
   [FA0705] CoA 16:1(7Z) [cis-hexadec-7-enoyl-CoA] [chloroplastMembrane] + [GL0201] DG(18:1(9Z)/16:1(7Z)), prokaryotic [chloroplastMembrane] -> CoA [chloroplast] + [GL0301] TG(16:1(7Z)_16:1(7Z)_18:1(9Z)) [plastoglobuli]
   Genes: ATIshikawa_1G50050 or ATIshikawa_3G35770

70. phytyl ester synthase, EC 2.3.1.-
   [FA0705] CoA 16:1(7Z) [cis-hexadec-7-enoyl-CoA] [chloroplastMembrane] + [GL0201] DG(16:0/18:3(9Z,12Z,15Z)), eukaryotic [chloroplastMembrane] -> CoA [chloroplast] + [GL0301] TG(16:0_16:1(7Z)_18:3(9Z,12Z,15Z)) [plastoglobuli]
   Genes: ATIshikawa_1G50050 or ATIshikawa_3G35770

71. phytyl ester synthase, EC 2.3.1.-
   [FA0705] CoA 16:1(7Z) [cis-hexadec-7-enoyl-CoA] [chloroplastMembrane] + [GL0201] DG(18:1(9Z)/16:2(7Z,10Z)), prokaryotic [chloroplastMembrane] -> CoA [chloroplast] + [GL0301] TG(16:1(7Z)_16:2(7Z,10Z)_18:1(9Z)) [plastoglobuli]
   Genes: ATIshikawa_1G50050 or ATIshikawa_3G35770

72. phytyl ester synthase, EC 2.3.1.-
   [FA0706] 16:0-acp [Hexadecanoyl-[acyl-carrier-protein]] [chloroplast] + [GL0201] DG(16:1(7Z)/16:1(7Z)) [chloroplastMembrane] -> holo-[acyl-carrier-protein] [chloroplast] + [GL0301] TG(16:0_16:1(7Z)_16:1(7Z)) [plastoglobuli]
   Genes: ATIshikawa_1G50050 or ATIshikawa_3G35770

73. phytyl ester synthase, EC 2.3.1.-
   [FA0705] CoA 16:1(7Z) [cis-hexadec-7-enoyl-CoA] [chloroplastMembrane] + [GL0201] DG(18:2(9Z,12Z)/16:1(7Z)), prokaryotic [chloroplastMembrane] -> CoA [chloroplast] + [GL0301] TG(16:1(7Z)_16:1(7Z)_18:2(9Z,12Z)) [plastoglobuli]
   Genes: ATIshikawa_1G50050 or ATIshikawa_3G35770

74. phytyl ester synthase, EC 2.3.1.-
   [FA0705] CoA 16:1(7Z) [cis-hexadec-7-enoyl-CoA] [chloroplastMembrane] + [GL0201] DG(18:2(9Z,12Z)/16:2(7Z,10Z)), prokaryotic [chloroplastMembrane] -> CoA [chloroplast] + [GL0301] TG(16:1(7Z)_16:2(7Z,10Z)_18:2(9Z,12Z)) [plastoglobuli]
   Genes: ATIshikawa_1G50050 or ATIshikawa_3G35770

75. phytyl ester synthase, EC 2.3.1.-
   [FA0705] CoA 16:1(7Z) [cis-hexadec-7-enoyl-CoA] [chloroplastMembrane] + [GL0201] DG(18:2(9Z,12Z)/16:3(7Z,10Z,13Z)), prokaryotic [chloroplastMembrane] -> CoA [chloroplast] + [GL0301] TG(16:1(7Z)_16:3(7Z,10Z,13Z)_18:2(9Z,12Z)) [plastoglobuli]
   Genes: ATIshikawa_1G50050 or ATIshikawa_3G35770

76. phytyl ester synthase, EC 2.3.1.-
   [FA0705] CoA 16:1(7Z) [cis-hexadec-7-enoyl-CoA] [chloroplastMembrane] + [GL0201] DG(18:3(9Z,12Z,15Z)/16:2(7Z,10Z)), prokaryotic [chloroplastMembrane] -> CoA [chloroplast] + [GL0301] TG(16:1(7Z)_16:2(7Z,10Z)_18:3(9Z,12Z,15Z)) [plastoglobuli]
   Genes: ATIshikawa_1G50050 or ATIshikawa_3G35770

77. phytyl ester synthase, EC 2.3.1.-
   [FA0705] CoA 16:1(7Z) [cis-hexadec-7-enoyl-CoA] [chloroplastMembrane] + [GL0201] DG(18:3(9Z,12Z,15Z)/16:3(7Z,10Z,13Z)), prokaryotic [chloroplastMembrane] -> CoA [chloroplast] + [GL0301] TG(18:3(9Z,12Z,15Z)/16:3(7Z,10Z,13Z)/16:1(7Z)) [plastoglobuli]
   Genes: ATIshikawa_1G50050 or ATIshikawa_3G35770

Subsystem: lipid remodeling, cold stress